One subsystem of P1_H8 (Mvgnu/glyclact), a genome-scale metabolic model of an organism or community that the file does not name: 8 reactions and 10 genes.
The model file names no subsystems; reactions are grouped by the subsystem or pathway that their identifiers have in BiGG, VMH, KEGG or MetaCyc, so a group may be only a fragment of its pathway.

1. Isocitrate lyase, EC 4.1.3.1
   Isocitrate -> Glyoxylate + Succinate  (cytosol)
   Genes: BDPDOBOL_03499
   Rhea 13245, 13246; KEGG R00479; MetaNetX MNXR100789

2. Malate synthase, EC 2.3.3.9
   Acetyl-CoA + Glyoxylate + H2O -> CoA + H+ + L-Malate  (cytosol)
   Genes: BDPDOBOL_03500
   Rhea 18181, 18182; KEGG R00472; MetaNetX MNXR101347

3. Malic enzyme (NAD), EC 1.1.1.38, 1.1.1.39
   L-Malate + NAD+ -> CO2 + NADH + Pyruvate  (cytosol)
   Genes: BDPDOBOL_00788
   Rhea 12653, 12654; KEGG R00214; MetaNetX MNXR101446

4. Malic enzyme (NADP), EC 1.1.1.40
   L-Malate + NADP+ -> CO2 + NADPH + Pyruvate  (cytosol)
   Genes: BDPDOBOL_03317
   Rhea 18253, 18254; KEGG R00216; MetaNetX MNXR101443

5. Inorganic diphosphatase, EC 3.6.1.1
   H2O + Diphosphate -> H+ + 2 Phosphate  (cytosol)
   Genes: BDPDOBOL_00786 or BDPDOBOL_01456 or BDPDOBOL_01848 or BDPDOBOL_03284
   Rhea 24576, 24577; KEGG R00004; MetaNetX MNXR100808

6. Inorganic triphosphatase, EC 3.6.1.25
   H2O + Inorganic triphosphate -> H+ + Phosphate + Diphosphate  (cytosol)
   Genes: BDPDOBOL_01456 or BDPDOBOL_03284
   Rhea 14157, 14158; KEGG R00138; MetaNetX MNXR103069

7. Phosphoenolpyruvate carboxylase, EC 4.1.1.31
   CO2 + H2O + Phosphoenolpyruvate -> H+ + Oxaloacetate + Phosphate  (cytosol)
   Genes: BDPDOBOL_04154
   Rhea 23072, 23073; KEGG R00345; MetaNetX MNXR103096

8. Phosphoenolpyruvate carboxykinase, EC 4.1.1.49
   ATP + Oxaloacetate -> ADP + CO2 + Phosphoenolpyruvate  (cytosol)
   Genes: BDPDOBOL_02951
   Rhea 18617, 18618; KEGG R00341; MetaNetX MNXR103099

Subsystem: Anaplerotic Reactions